Cardiolipin Biosynthesis CL(8:0/i-12:0/15:0/i-17:0) (SMP0428539, PW442913)

Organism: Mus musculus
Category: Metabolite Pathway / Metabolic
Propagated by homology from PW379989

Description:
Cardiolipin (CL) is an important component of the inner mitochondrial membrane where it constitutes about 20% of the total lipid composition. It is essential for the optimal function of numerous enzymes that are involved in mitochondrial energy metabolism (Wikipedia). Cardiolipin biosynthesis occurs mainly in the mitochondria, but there also exists an alternative synthesis route for CDP-diacylglycerol that takes place in the endoplasmic reticulum. This second route may supplement this pathway. All membrane-localized enzymes are coloured dark green in the image. First, dihydroxyacetone phosphate (or glycerone phosphate) from glycolysis is used by the cytosolic enzyme glycerol-3-phosphate dehydrogenase [NAD(+)] to synthesize sn-glycerol 3-phosphate. Second, the mitochondrial outer membrane enzyme glycerol-3-phosphate acyltransferase esterifies an acyl-group to the sn-1 position of sn-glycerol 3-phosphate to form 1-acyl-sn-glycerol 3-phosphate (lysophosphatidic acid or LPA). Third, the enzyme 1-acyl-sn-glycerol-3-phosphate acyltransferase converts LPA into phosphatidic acid (PA or 1,2-diacyl-sn-glycerol 3-phosphate) by esterifying an acyl-group to the sn-2 position of the glycerol backbone. PA is then transferred to the inner mitochondrial membrane to continue cardiolipin synthesis. Fourth, magnesium-dependent phosphatidate cytidylyltransferase catalyzes the conversion of PA into CDP-diacylglycerol. Fifth, CDP-diacylglycerol--glycerol-3-phosphate 3-phosphatidyltransferase synthesizes phosphatidylglycerophosphate (PGP). Sixth, phosphatidylglycerophosphatase and protein-tyrosine phosphatase dephosphorylates PGP to form phosphatidylglycerol (PG). Last, cardiolipin synthase catalyzes the synthesis of cardiolipin by transferring a phosphatidyl group from a second CDP-diacylglycerol to PG. It requires a divalent metal cation cofactor.

Reactions among these elements:
1. Dihydroxyacetone phosphate + NADH => Glycerol 3-phosphate + NAD; enzyme: Glycerol-3-phosphate dehydrogenase [NAD(+)], cytoplasmic (Gpd1)
2. Octanoyl-CoA + Glycerol 3-phosphate => Coenzyme A + LysoPA(8:0/0:0); enzyme: Glycerol-3-phosphate acyltransferase (Gpam)
3. LysoPA(8:0/0:0) + Isododecanoyl-CoA => Coenzyme A + PA(8:0/i-12:0); enzyme: 1-Acyl-sn-glycerol-3-phosphate acyltransferase epsilon

Proteins:
Glycerol-3-phosphate dehydrogenase [NAD(+)], cytoplasmic (Gpd1, P13707); Glycerol-3-phosphate dehydrogenase [NAD(+)], cytoplasmic (Gpd1, Q5DTS5); 1-Acyl-sn-glycerol-3-phosphate acyltransferase epsilon (Agpat5, Q9D1E8); 1-acyl-sn-glycerol-3-phosphate acyltransferase epsilon (Agpat5, Q8CGN6); Phosphatidate cytidylyltransferase 2 (Cds2, Q99L43); Phosphatidate cytidylyltransferase 2 (Cds2, Q6NSU1); CDP-diacylglycerol--glycerol-3-phosphate 3-phosphatidyltransferase, mitochondrial (Pgs1, Q8BHF7); CDP-diacylglycerol--glycerol-3-phosphate 3-phosphatidyltransferase, mitochondrial (Pgs1, Q8R4R7); Phosphatidylglycerophosphatase and protein-tyrosine phosphatase 1 (Ptpmt1, Q66GT5); Phosphatidylglycerophosphatase and protein-tyrosine phosphatase 1 (Ptpmt1, Q9D622); Glycerol-3-phosphate acyltransferase; Cardiolipin synthase

Genes in the diagram:
Gpam, Crls1

Metabolites:
Coenzyme A; Cytidine monophosphate; Cytidine triphosphate; Dihydroxyacetone phosphate; Glycerol 3-phosphate; Hydrogen Ion; Isododecanoyl-CoA; LysoPA(8:0/0:0); NAD; NADH; Octanoyl-CoA; PA(8:0/i-12:0); PG(16:0/16:0); Phosphate; Pyrophosphate; Water

References:
PMID 3027100, PMID 3755721, PMID 3015943, PMID 1721057, PMID 16682971, PMID 16141072